Peptidoglycan biosynthesis in Alistipes ihumii AP11
Subsystem of 1211813.139 (emmamglass/ProbioticsAndWomensHealth), a genome-scale metabolic model of Alistipes ihumii AP11. It holds 6 reactions and 10 genes.
The model file names no subsystems; reactions are grouped by the subsystem or pathway that their identifiers have in BiGG, VMH, KEGG or MetaCyc, so a group may be only a fragment of its pathway.
Gene identifiers with a prefix, such as blq:L21SP5_01768, appear to be sequence matches in KEGG and can belong to other species.

1. Undecaprenyl-diphosphate phosphohydrolase, EC 3.6.1.27
   Bactoprenyl diphosphate + H2O -> Undecaprenylphosphate + Phosphate + 2 H+  (cytosol)
   Genes: blq:L21SP5_01768 or psed:DM292_00360 or ald:GFH31_05580

2. Udpmurac(Oyl-L-Ala-D-Gamma-Glu-L-Lys-D-Ala-D-Ala):Undecaprenyl-Phosphate Phospho-N-Acetylmuramoyl-Pentapeptide-Transferase, EC 2.7.8.13
   UDPMurAc(oyl-L-Ala-D-gamma-Glu-L-Lys-D-Ala-D-Ala) + Undecaprenylphosphate <-> MurAc(oyl-L-Ala-D-gamma-Glu-L-Lys-D-Ala-D-Ala)-diphospho- undecaprenol + UMP  (cytosol)
   Genes: ald:GFH31_08435

3. Udp-N-Acetylmuramoyl-L-Alanyl-Gamma-D-Glutamyl-Meso-2,6-Diaminopimeloyl-D-Alanyl-D-Alanine:Undecaprenyl-Phosphate Phospho-N-Acetylmuramoyl-Pentapeptide-Transferase, EC 2.7.8.13
   UDP-N-acetylmuramoyl-L-alanyl-D-glutamyl-6-carboxy-L-lysyl-D-alanyl- D-alanine + Undecaprenylphosphate <-> Undecaprenyl-diphospho-N-acetylmuramoyl-L-alanyl-D-glutamyl-meso-2-6-diaminopimeloyl-D-alanyl-D-alanine + UMP  (cytosol)
   Genes: ald:GFH31_08435

4. Udp-N-Acetyl-D-Glucosamine:Undecaprenyl-Diphospho-N-Acetylmuramoyl-L-Alanyl-Gamma-D-Glutamyl-Meso-2,6-Diaminopimeloyl-D-Alanyl-D-Alanine 4-Beta-N-Acetylglucosaminlytransferase, EC 2.4.1.227
   Undecaprenyl-diphospho-N-acetylmuramoyl-L-alanyl-D-glutamyl-meso-2-6-diaminopimeloyl-D-alanyl-D-alanine + UDP-N-acetylglucosamine <-> Undecaprenyl-diphospho-N-acetylmuramoyl--N-acetylglucosamine-L-ala-D-glu-meso-2-6-diaminopimeloyl-D-ala-D-ala + UDP  (cytosol)
   Genes: ald:GFH31_08450 or lxy:O159_16300

5. Udp-N-Acetyl-D-Glucosamine:N-Acetyl-Alpha-D-Muramyl(Oyl-L-Ala-Gamma-D-Glu-L-Lys-D-Ala-D-Ala)-Diphosphoundecaprenol 4-Beta-N-Acetylglucosaminlytransferase, EC 2.4.1.227
   UDP-N-acetylglucosamine + MurAc(oyl-L-Ala-D-gamma-Glu-L-Lys-D-Ala-D-Ala)-diphospho- undecaprenol <-> Undecaprenyl-diphospho-N-acetylmuramoyl-(N-acetylglucosamine)-L-alanyl-gamma-D-glutamyl-L-lysyl-D-alanyl-D-alanine + UDP  (cytosol)
   Genes: ald:GFH31_08450 or lxy:O159_16300

6. Udp-N-Acetylmuramoyl-L-Alanyl-D-Glutamyl-L-Lysine:Alanyl-D-Alanine Ligase (Adp-Forming), EC 6.3.2.10
   UDP-N-acetylmuramoyl-L-alanyl-D-glutamyl-L-lysine + ATP + Ala-Ala <-> UDP-N-acetylmuramoyl-L-alanyl-D-glutamyl-L-lysyl-D-alanyl-D-alanine + ADP + Phosphate + H+  (cytosol)
   Genes: slac:SKTS_14590 or ald:GFH31_04430 or hmo:HM1_1592 or dsf:UWK_01734